Pathway: Galactose metabolism - Methylomonas sp. EFPC3
KEGG pathway meec00052
Organism: Methylomonas sp. EFPC3 (Prokaryotes > Bacteria > other Gammaproteobacteria > Methylomonas)
Genes are placed on KEGG's reference pathway by orthology. The organism may not use every step.
Only part of this genome's gene assignments is listed here.
Class: Metabolism > Carbohydrate metabolism

Reactions:
- UDP-alpha-D-galactose <=> UDP-glucose. UDP-glucose <=> UDP-alpha-D-galactose (R00291, EC 5.1.3.2). Catalysed by UDP-glucose 4-epimerase: galE (PL263_04815).
- alpha-D-Glucose <=> alpha-D-Glucose 6-phosphate. ATP + alpha-D-Glucose <=> ADP + alpha-D-Glucose 6-phosphate (R01786, EC 2.7.1.2). Catalysed by glucokinase: glk (PL263_17685).
- D-Glucose 1-phosphate <=> UDP-glucose. UTP + D-Glucose 1-phosphate <=> Diphosphate + UDP-glucose (R00289, EC 2.7.7.9). Catalysed by UTP--glucose-1-phosphate uridylyltransferase: galU (PL263_04755).
